Phenylalanine, tyrosine and tryptophan biosynthesis in an organism or community that the file does not name
Subsystem of GCF_964249425.1 (pascalaldo/bigg_models_data), a genome-scale metabolic model of an organism or community that the file does not name. It holds 5 reactions and 4 genes.
The model file names no subsystems; reactions are grouped by the subsystem or pathway that their identifiers have in BiGG, VMH, KEGG or MetaCyc, so a group may be only a fragment of its pathway.

- Chorismate + Ammonium -> Anthranilate + H2O + H+ + Pyruvate in the cytosol. Anthranilate synthase 2 (EC 4.1.3.27), encoded by CLOINNGCF_964249425_01030 and CLOINNGCF_964249425_01035.
- L-Glutamate + H+ + Prephenate <-> L-Arogenate + 2-Oxoglutarate in the cytosol. Prephenate transaminase, no gene assigned.
- L-Arogenate + NAD+ -> CO2 + H+ + NADH + L-Tyrosine in the cytosol. ARNO, encoded by CLOINNGCF_964249425_09770.
- L-Arogenate -> CO2 + H2O + L-Phenylalanine in the cytosol. L-Arogenate hydro-lyase (EC 4.2.1.51, 4.2.1.91), encoded by CLOINNGCF_964249425_09795.
- 3-(4-Hydroxyphenyl)pyruvate + H+ <-> 4-Hydroxyphenylacetaldehyde + CO2 in the cytosol. C4HP, no gene assigned.